Amino sugar and nucleotide sugar metabolism in Gardnerella vaginalis
Subsystem of 2702.477 (emmamglass/Gardnerella-Interactions), a genome-scale metabolic model of Gardnerella vaginalis. It holds 11 reactions and 7 genes.
The model file names no subsystems; reactions are grouped by the subsystem or pathway that their identifiers have in BiGG, VMH, KEGG or MetaCyc, so a group may be only a fragment of its pathway.
Gene identifiers with a prefix, such as gvh:HMPREF9231_1123, appear to be sequence matches in KEGG and can belong to other species.

1. Phosphoglucosamine Mutase, EC 5.4.2.10
   D-Glucosamine phosphate <=> D-Glucosamine1-phosphate  (cytosol)
   Genes: gvh:HMPREF9231_1123

2. Glucosamine-1-Phosphate N-Acetyltransferase, EC 2.3.1.157
   D-Glucosamine1-phosphate + Acetyl-CoA => CoA + H+ + N-Acetyl-D-glucosamine1-phosphate  (cytosol)
   Genes: gva:HMPREF0424_1013

3. Udp-N-Acetylglucosamine Diphosphorylase, EC 2.7.7.23
   UTP + N-Acetyl-D-glucosamine1-phosphate <=> UDP-N-acetylglucosamine + PPi  (cytosol)
   Genes: gva:HMPREF0424_1013

4. Phosphoenolpyruvate:Udp-N-Acetyl-D-Glucosamine 1-Carboxyvinyl-Transferase, EC 2.5.1.7
   Phosphoenolpyruvate + UDP-N-acetylglucosamine => UDP-N-acetylglucosamine enolpyruvate + Phosphate  (cytosol)
   Genes: gvh:HMPREF9231_1225

5. UDP-N-acetylmuramate:NADP+ oxidoreductase, EC 1.1.1.158, 1.3.1.98
   UDP-MurNAc + NADP <=> UDP-N-acetylglucosamine enolpyruvate + NADPH + H+  (cytosol)
   Genes: gvh:HMPREF9231_0227

6. UDP-N-acetylmuramate:NADP+ oxidoreductase, EC 1.1.1.158, 1.3.1.98
   UDP-MurNAc + NAD <=> NADH + H+ + UDP-N-acetylglucosamine enolpyruvate  (cytosol)
   Genes: gvh:HMPREF9231_0227

7. chitobiose N-acetylglucosaminohydrolase, EC 3.2.1.52
   Chitobiose + H2O <=> 2 N-Acetyl-beta-D-glucosamine  (cytosol)
   Genes: gdj:Gdia_1396 or air:NCTC12972_01135

8. Udp-4-Deoxy-4-Formamido-L-Arabinose:Undecaprenyl-Phosphate 4-Deoxy-4-Formamido-L-Arabinosyltransferase, EC 2.4.2.-, 2.7.8.30
   UDP-L-Ara4FN + H+ + Undecaprenylphosphate <=> Undecaprenyl phosphate alpha-L-Ara4FN + UDP  (cytosol)
   Genes: pmai:CF386_11325

9. Protein-N(pai)-phosphohistidine:sugar N(pai)-phosphotransferase, EC 2.7.1.69
   N-Acetylmuramate + Protein N-pros-phosphohistidine <=> MurNAc 6-phosphate + Protein histidine  (cytosol)

10. N-Acetyl-D-Glucosamine 2-Epimerase, EC 2.7.1.59, 5.1.3.8
   N-Acetyl-D-glucosamine <=> N-Acetyl-D-mannosamine  (cytosol)

11. N-Acetyl-D-Mannosamine N-Acetylmannosaminohydrolase, EC 3.2.1.-, 5.1.3.14
   N-Acetyl-D-mannosamine + UDP <=> UDP-N-acetyl-D-mannosamine + H2O  (cytosol)

Genes: gva:HMPREF0424_1013, gvh:HMPREF9231_1123, gdj:Gdia_1396, air:NCTC12972_01135, gvh:HMPREF9231_0227, gvh:HMPREF9231_1225, pmai:CF386_11325